bin_58_operams (gzampieri/coco_paper), a genome-scale metabolic model of an organism or community that the file does not name: subsystems with one or two reactions
The model file names no subsystems; reactions are grouped by the subsystem or pathway that their identifiers have in BiGG, VMH, KEGG or MetaCyc, so a group may be only a fragment of its pathway.

Aromatic Acid Breakdown
1. HPA permease
   H+ [periplasm] + 3 Hydroxyphenylacetic acid [periplasm] -> H+ [cytosol] + 3 Hydroxyphenylacetic acid [cytosol]
   Genes: bin_58_operams__12_3
2. HPA monooxygenase, EC 1.14.14.9
   H+ + NADH + O2 + 3 Hydroxyphenylacetic acid -> H2O + NAD+ + 3-4-Dihydroxyphenylacetate  (cytosol)

Benzoate degradation
1. 3-oxoadipyl-CoA thiolase, EC 2.3.1.174
   CoA + 3-Oxoadipyl-CoA -> Acetyl-CoA + Succinyl-CoA  (cytosol)
   Genes: bin_58_operams__9_8

Urea cycle and metabolism of amino groups
1. 4-Aminobutyraldehyde:NAD+ oxidoreductase, EC 1.2.1.3
   4-Aminobutanal + H2O + NADP+ -> 4-Aminobutanoate + 2 H+ + NADPH  (cytosol)
   Genes: bin_58_operams__27_13

Aminosugars metabolism
1. Phosphoacetylglucosamine mutase, EC 5.4.2.3
   N-Acetyl-D-glucosamine 6-phosphate <-> N-Acetyl-D-glucosamine 1-phosphate  (cytosol)
   Genes: bin_58_operams__17_22

Carbohydrate Metabolism
1. Acetolactate decarboxylase, EC 4.1.1.5
   (S)-2-Acetolactate + H+ -> CO2 + R Acetoin  (cytosol)

Riboflavin metabolism
1. ACP1 FMN, EC 3.1.3.2
   FMN + H2O -> Phosphate + Riboflavin  (cytosol)
   Genes: bin_58_operams__8_14

Alternate Carbon, Butanediol Metabolism
1. Acetoin dehydrogenase
   CoA + NAD+ + R Acetoin -> Acetaldehyde + Acetyl-CoA + H+ + NADH  (cytosol)
   Genes: bin_58_operams__14_39

IMP Biosynthesis
1. Phosphoribosylaminoimidazole carboxylase, EC 4.1.1.21
   5-amino-1-(5-phospho-D-ribosyl)imidazole + CO2 <-> 5-amino-1-(5-phospho-D-ribosyl)imidazole-4-carboxylate + H+  (cytosol)
   Genes: bin_58_operams__22_10

Amino Acid Metabolism
1. L-alanine dehydrogenase, EC 1.4.1.1
   L-Alanine + H2O + NAD+ -> H+ + NADH + Ammonium + Pyruvate  (cytosol)
   Genes: bin_58_operams__14_17
2. Ornithine transacetylase, EC 2.3.1.35
   N2-Acetyl-L-ornithine + L-Glutamate <-> N-Acetyl-L-glutamate + Ornithine  (cytosol)
   Genes: bin_58_operams__5_47

Glycerolipid metabolism
1. Alcohol dehydrogenase  glycerol  NADP, EC 1.1.1.72
   D-Glyceraldehyde + H+ + NADPH -> Glycerol + NADP+  (cytosol)
   Genes: bin_58_operams__51_8 or bin_58_operams__55_2
2. D-Glyceraldehyde dehydrogenase, EC 1.2.1.3
   D-Glyceraldehyde + H2O + NAD+ -> (R)-Glycerate + 2 H+ + NADH  (cytosol)
   Genes: bin_58_operams__27_13

beta-Alanine metabolism
1. B alanine pyruvate aminotransferase, EC 2.6.1.18
   Beta-Alanine + Pyruvate <-> L-Alanine + Malonate semialdehyde  (cytosol)

Alternate Carbon and Nitrogen source, Amines and Polyamines Metabolism
1. Betaine-aldehyde dehydrogenase, EC 1.2.1.8
   Betaine aldehyde + H2O + NADP+ -> Glycine betaine + 2 H+ + NADPH  (cytosol)

Aromatic Compound degradation
1. Benzoylsuccinyl-CoA thiolase
   CoA + 4 H+ + O-Succinylbenzoyl-CoA <-> Succinyl-CoA + Benzoyl-CoA  (cytosol)
2. Succinyl:benzoate CoA transferase
   4 H+ + Succinyl-CoA + Benzoate <-> Succinate + Benzoyl-CoA  (cytosol)

Other function
1. Choline dehydrogenase  FAD dependent, EC 1.1.99.1
   Choline + FAD -> Betaine aldehyde + FADH2  (cytosol)
   Genes: bin_58_operams__7_56

Secondary transporters
1. Chorismate transport inout via proton symport
   H+ [extracellular space] + Chorismate [extracellular space] <-> Chorismate [cytosol] + H+ [cytosol]
2. D sorbitol transport in via proton symport
   H+ [extracellular space] + D-Sorbitol [extracellular space] -> H+ [cytosol] + D-Sorbitol [cytosol]
   Genes: bin_58_operams__1_36

Redox Metabolism
1. CYTBD2
   2 H+ [cytosol] + Menaquinol 8 [cytosol] + 0.5 O2 [cytosol] -> H2O [cytosol] + Menaquinone 8 [cytosol] + 2 H+ [extracellular space]
   Genes: bin_58_operams__7_1

Pyrimidine metabolism
1. DCMP deaminase, EC 3.5.4.12
   DCMP + H+ + H2O <-> DUMP + Ammonium  (cytosol)
   Genes: bin_58_operams__10_46

Lysine biosynthesis
1. Dihydrodipicolinate reductase (NADH) reversible, EC 1.3.1.26
   2,3-Dihydrodipicolinate + H+ + NADH <-> NAD+ + 2,3,4,5-Tetrahydrodipicolinate  (cytosol)

Phenylacetyl-CoA pathway
1. 1,2-Dihydroxy-1,2-dihydrophenylacetyl-CoA Hydratase/Isomerase/Ketothiolase complex
   CoA + 2 H2O + 1,2-Dihydroxy-1,2-dihydrophenylacetyl-CoA -> (3S)-3-Hydroxyadipyl-CoA + Acetyl-CoA + H+ + H2  (cytosol)

4 hydroxyphenylacetate catabolism
1. 3 4 dihydroxyphenylacetate 2 3 dioxygenase, EC 1.13.11.15
   O2 + 3-4-Dihydroxyphenylacetate -> H+ + 2-Hydroxy-5-carboxymethylmuconate-Semialdehyde  (cytosol)
   Genes: bin_58_operams__28_18

Pyrimidine catabolism
1. Dihydropyrimidinase (5,6-dihydrouracil), EC 3.5.2.2
   5,6-dihydrouracil + H2O -> H+ + N-Carbamoyl-beta-alanine  (cytosol)
2. B-ureidopropionase, EC 3.5.1.6
   2 H+ + H2O + N-Carbamoyl-beta-alanine -> Beta-Alanine + CO2 + Ammonium  (cytosol)
   Genes: bin_58_operams__5_48

Phosphate and sulfur
1. FmnRD dependent monooxygenase  methanesulfonate
   Methanesulfonate + O2 + Flavin mononucleotide reduced -> Formaldehyde + FMN + H+ + H2O + Sulfite  (cytosol)

Membrane bioenergetics
1. FMN reductase  NADPH dependent
   FMN + H+ + NADPH -> NADP+ + Flavin mononucleotide reduced  (cytosol)
   Genes: bin_58_operams__7_2

Mannan Metabolism
1. Hydrolysis of galactomannan
   3 H2O + Galactomannan(n=4 repeat units mannose, alpha-1,4 man) -> D-Galactose + 3 D-Mannose  (cytosol)
   Genes: bin_58_operams__18_2
2. Hydrolysis of galactomannan
   5 H2O + Galactomannan(n=6 repeat units mannose, alpha-1,4 man) -> 2 D-Galactose + 4 D-Mannose  (cytosol)
   Genes: bin_58_operams__18_2

Galactose metabolism
1. Galactose 1 phosphate uridylyltransferase, EC 2.7.7.64
   Alpha-D-Galactose 1-phosphate + H+ + UTP <-> Diphosphate + UDPgalactose  (cytosol)
   Genes: bin_58_operams__2_40

One carbon pool by folate
1. Glycine cleavage complex, EC 2.1.2.10
   5,6,7,8-Tetrahydrofolate + S Aminomethyldihydrolipoylprotein -> 5,10-Methylenetetrahydrofolate + Ammonium + Dihydrolipolprotein  (cytosol)
   Genes: bin_58_operams__25_34 or bin_58_operams__25_35

Putative Transporters
1. 4-aminobutyrate/glutamate antiport
   4-Aminobutanoate [cytosol] + L-Glutamate [extracellular space] <-> L-Glutamate [cytosol] + 4-Aminobutanoate [extracellular space]

Glyoxylate Metabolism
1. Glycerate kinase, EC 2.7.1.31
   ATP + (R)-Glycerate -> 3-Phospho-D-glycerate + ADP + H+  (cytosol)
   Genes: bin_58_operams__1_58

Nitrite metabolism
1. Hydroxylamine reductase, EC 1.7.99.1
   2 H+ + NADH + Hydroxylamine -> H2O + NAD+ + Ammonium  (cytosol)
   Genes: bin_58_operams__48_9

ICIT transport
1. Isocitrate transport inout via proton symport
   H+ [extracellular space] + Isocitrate [extracellular space] <-> H+ [cytosol] + Isocitrate [cytosol]

Lipids
1. B-ketoacyl synthetase (n-C14:0), EC 2.3.1.41
   Acetyl-CoA + 17 H+ + 6 Malonyl-CoA + 12 NADPH -> 6 CO2 + 7 CoA + 5 H2O + 12 NADP+ + Tetradecanoate (n-C14:0)  (cytosol)
   Genes: bin_58_operams__23_8 or (bin_58_operams__10_24 and bin_58_operams__23_5 and bin_58_operams__23_6 and bin_58_operams__23_8) or (bin_58_operams__23_3 and bin_58_operams__23_5 and bin_58_operams__23_6 and bin_58_operams__23_8)

Fatty acid elongation
1. B-ketoacyl synthetase (palmitate, n-C16:0), EC 2.3.1.85
   Acetyl-CoA + 20 H+ + 7 Malonyl-CoA + 14 NADPH -> 7 CO2 + 8 CoA + 6 H2O + Hexadecanoate (n-C16:0) + 14 NADP+  (cytosol)
   Genes: bin_58_operams__23_8 or (bin_58_operams__23_5 and bin_58_operams__23_6 and bin_58_operams__23_8) or (bin_58_operams__10_24 and bin_58_operams__23_5 and bin_58_operams__23_6 and bin_58_operams__23_8)

Channel-type facilitator
1. Potassium transport out via proton antiport
   Potassium [cytosol] + H+ [extracellular space] -> H+ [cytosol] + Potassium [extracellular space]
   Genes: bin_58_operams__34_38

Anaplerotic Pathway
1. Lactate dehydrogenase
   Menaquinol 8 + 2 Pyruvate + Dihydrolipoyl carrier protein LarG <-> 2 D-Lactate + Menaquinone 8 + Lipoyl carrier protein LarG  (cytosol)
   Genes: bin_58_operams__12_4

Starch and sucrose metabolism
1. Alpha glucosidase, EC 3.2.1.20
   H2O + Maltose -> 2 D-Glucose  (cytosol)
   Genes: bin_58_operams__24_30

Carbohydrates and related molecules
1. Methyl cis aconitase
   2-Methylcitrate <-> Methylisocitrate  (cytosol)
2. Salicin 6 phosphate glucohydrolase, EC 3.2.1.86
   H2O + Salicin 6-phosphate -> D-Glucose 6-phosphate + 2 Hydroxymethyl phenol  (cytosol)
   Genes: bin_58_operams__1_38

Vitamins and Cofactor Biosynthesis
1. 2C-methyl-D-erythritol 2,4 cyclodiphosphate dehydratase
   2-C-methyl-D-erythritol 2,4-cyclodiphosphate + H+ + Ferredoxin (reduced form 4:2) -> 1-hydroxy-2-methyl-2-(E)-butenyl 4-diphosphate + H2O + Ferredoxin (oxidized form 4:2)  (cytosol)
   Genes: bin_58_operams__2_99
2. Phosphopantothenate-cysteine ligase, EC 6.3.2.5
   D-4'-Phosphopantothenate + CTP + L-Cysteine -> N-((R)-4-Phosphopantothenoyl)-L-cysteine + CDP + H+ + Phosphate  (cytosol)

1 2 Propanediol Catabolism
1. Methylmalonate-semialdehyde dehydrogenase (propanol), EC 1.2.1.87
   CoA + NAD+ + Propanal <-> H+ + NADH + Propanoyl-CoA  (cytosol)

Inositol Metabolism
1. Methylmalonate-semialdehyde dehydrogenase (malonic semialdehyde), EC 1.2.1.27
   CoA + Malonate semialdehyde + NAD+ -> Acetyl-CoA + CO2 + NADH  (cytosol)

Oxidoreduction of electron transfer metabolites
1. NADH dehydrogenase (ubiquinone-8 & 3.5 protons), EC 1.6.5.3
   4.5 H+ [cytosol] + NADH [cytosol] + Ubiquinone-8 [cytosol] -> NAD+ [cytosol] + Ubiquinol-8 [cytosol] + 3.5 H+ [extracellular space]
   Genes: bin_58_operams__34_38
2. Succinyl-coA reductase (NADPH), EC 1.2.1.76
   H+ + NADPH + Succinyl-CoA <-> CoA + NADP+ + Succinic semialdehyde  (cytosol)

Other
1. Ammomnium proton dissociation
   H+ + Ammonia <-> Ammonium  (cytosol)
   Genes: none (spontaneous)

Biomass and maintenance functions
1. Nucleoside-triphosphatase (ATP), EC 3.6.4.9
   ATP + H2O -> ADP + H+ + Phosphate  (cytosol)
   Genes: bin_58_operams__12_38 or bin_58_operams__1_41 or bin_58_operams__74_2
2. ATP maintenance requirement, EC 3.6.1.15, 3.6.1.3, 3.6.1.5
   ATP + H2O -> ADP + H+ + Phosphate  (cytosol)
   Genes: none (spontaneous)

Nitrate Reduction Pathway
1. Nitrite Reductase (hydroxylamine forming)
   5 H+ + Nitrite + 2 Ferredoxin (reduced form 4:2) -> H2O + 2 Ferredoxin (oxidized form 4:2) + Hydroxylamine  (cytosol)

ORN transport
1. Ornithine transport via ABC system, EC 3.6.3.21
   ATP [cytosol] + H2O [cytosol] + Ornithine [extracellular space] -> ADP [cytosol] + H+ [cytosol] + Ornithine [cytosol] + Phosphate [cytosol]
   Genes: bin_58_operams__17_3

Folate biosynthesis
1. PABB, EC 2.6.1.85
   Chorismate + Ammonium -> 4-amino-4-deoxychorismate + H2O  (cytosol)

Glycolysis
1. PDH2
   CoA + FMN + H+ + Pyruvate -> Acetyl-CoA + CO2 + Reduced FMN  (cytosol)
   Genes: bin_58_operams__18_21

Gluconeogenesis
1. Pyruvate dehydrogenase (lipoamide), EC 1.2.4.1
   H+ + Pyruvate + Lipoamide -> CO2 + S-Acetyldihydrolipoamide  (cytosol)
2. Pyruvate dehydrogenase (dihydrolipoamide) reversible, EC 2.3.1.12
   CoA + S-Acetyldihydrolipoamide <-> Acetyl-CoA + Dihydrolipoamide  (cytosol)

Phenylalanine metabolism
1. Phenylacetyl-CoA oxygenase/reductase
   H2 + O2 + Phenylacetyl-CoA -> 1,2-Dihydroxy-1,2-dihydrophenylacetyl-CoA  (cytosol)
   Genes: bin_58_operams__14_3

Propanoate metabolism
1. Propionyl-CoA carboxylase, EC 6.4.1.3
   ATP + Bicarbonate + Propanoyl-CoA -> ADP + H+ + (S)-Methylmalonyl-CoA + Phosphate  (cytosol)
   Genes: bin_58_operams__1_49

Fructose and mannose metabolism
1. D sorbitol dehydrogenase  D fructose producing, EC 1.1.1.15
   NAD+ + D-Sorbitol -> D-Fructose + H+ + NADH  (cytosol)
   Genes: bin_58_operams__29_13

Alanine, aspartate and glutamate metabolism
1. Serine-pyruvate aminotransferase, EC 2.6.1.51
   Pyruvate + L-Serine <-> L-Alanine + Hydroxypyruvate  (cytosol)
   Genes: bin_58_operams__2_9

Sulfur Cysteine and methionine metabolism
1. Ferredoxin-sulfite reductase, EC 1.8.7.1
   8 H+ + Sulfite + 6 Reduced ferredoxin -> 3 H2O + Hydrogen sulfide + 6 Oxidized ferredoxin  (cytosol)

Cofactor and Prosthetic Group Metabolism
1. Hydrogen peroxide reductase (thioredoxin), EC 1.11.1.16
   Hydrogen peroxide + Reduced thioredoxin -> 2 H2O + Oxidized thioredoxin  (cytosol)
   Genes: bin_58_operams__1_110 or bin_58_operams__5_66

Tryptophan metabolism
1. Tryptophan transaminase, EC 2.6.1.27
   2-Oxoglutarate + L-Tryptophan <-> L-Glutamate + Indolepyruvate  (cytosol)
   Genes: bin_58_operams__1_88 or bin_58_operams__33_23

Aminosugar metabolism
1. UDP-N-acetyl-D-glucosamine 2-epimerase (Hydrolysis), EC 5.1.3.7
   H2O + UDP-N-acetyl-D-glucosamine -> N-Acetyl-D-mannosamine + H+ + UDP  (cytosol)
   Genes: bin_58_operams__10_44

UREA CYCLE
1. Urease, EC 3.5.1.5
   2 H+ + H2O + Urea -> CO2 + 2 Ammonium  (cytosol)
   Genes: bin_58_operams__1_89

Transport, ABC system
1. Urea transport via ABC system (periplasm)
   ATP [cytosol] + H2O [cytosol] + Urea [periplasm] -> ADP [cytosol] + H+ [cytosol] + Phosphate [cytosol] + Urea [cytosol]
   Genes: bin_58_operams__4_20